menaquinol-12 biosynthesis in Phycisphaera mikurensis
Subsystem of Phycisphaera-mikurensis (paromita98/RECONSTRUCTION-OF-GENOME-SCALE-METABOLIC-MODEL), a genome-scale metabolic model of Phycisphaera mikurensis. It holds 3 reactions.

- S-Adenosyl-L-methionine + Demethylphylloquinone => H+ + S-Adenosyl-homocysteine + Vitamin K1 in the cytosol. rxn04674 (EC 2.1.1.163), no gene assigned.
- S-Adenosyl-L-methionine + 2-Demethylmenaquinol 8 => H+ + S-Adenosyl-homocysteine + Menaquinol 8 in the cytosol. S-adenosylmethione:2-demthylmenaquinole methyltransferase (menaquinone 8) (EC 2.1.1.163), no gene assigned.
- S-Adenosyl-L-methionine + 2-[(2E,6E,10E,14E,18E)-3,7,11,15,19,23-hexamethyltetracosa-2,6,10,14,18,22-hexaen-1-yl]naphthalene-1,4-diol => H+ + S-Adenosyl-homocysteine + Menaquinol6 in the cytosol. RXN-9220 (EC 2.1.1.163), no gene assigned.